Path2Models BMID000000141757: Glyoxylate and dicarboxylate metabolism
Organism: Lactobacillus salivarius (strain UCC118)
17 reactions and 11 genes.
The model assigns no subsystems; reactions are grouped by the KEGG pathway of their KEGG reaction, so a group may be only a fragment of its pathway. Arrows are two-way because the pipeline did not curate directions.

- H(+) + L-glutamine zwitterion + ADP + phosphate <-> NH4(+) + ATP + L-glutamate in the intracellular. L-Glutamate:ammonia ligase (ADP-forming) (EC 6.3.1.2), encoded by LSL_0558 or MetaCyc_GJDJ_627_MONOMER.
- glycine + (6S)-5,6,7,8-tetrahydrofolate + NAD(+) <-> NADH(2-) + CO(2) + NH4(+) + (6R)-5,10-methylenetetrahydrofolate in the intracellular. glycine synthase (EC 1.4.4.2, 1.8.1.4, 2.1.2.10), encoded by MetaCyc_GJDJ_163_MONOMER.
- formate + NAD(+) <-> NADH(2-) + CO(2) in the intracellular. Formate:NAD+ oxidoreductase (EC 1.2.1.2), no gene assigned.
- H(+) + NADH(2-) + 3-hydroxypyruvate <-> D-glycerate + NAD(+) in the intracellular. D-Glycerate:NAD+ 2-oxidoreductase (EC 1.1.1.26, 1.1.1.29, 1.1.1.79, 1.1.1.81), encoded by LSL_1099 or MetaCyc_GJDJ_1177_MONOMER.
- H(+) + 3-phospho-D-glycerate + ADP <-> D-glycerate + ATP in the intracellular. ATP:(R)-glycerate 3-phosphotransferase (EC 2.7.1.31), encoded by LSL_1707 or MetaCyc_GJDJ_1814_MONOMER.
- H(+) + 3-hydroxypyruvate + NADPH <-> D-glycerate + NADP(+) in the intracellular. D-Glycerate:NADP+ 2-oxidoreductase (EC 1.1.1.79, 1.1.1.81, 1.1.1.92), encoded by LSL_1099.
- H(+) + NADPH + glyoxylate <-> glycolate + NADP(+) in the intracellular. glycolate:NADP+ oxidoreductase (EC 1.1.1.26, 1.1.1.79), encoded by LSL_1099.
- H(+) + NADH(2-) + glyoxylate <-> glycolate + NAD(+) in the intracellular. Glycolate:NAD+ oxidoreductase (EC 1.1.1.26, 1.1.1.29, 1.1.1.79), encoded by LSL_1099.
- hydrogen peroxide + glyoxylate <-> glycolate + dioxygen in the intracellular. Glycolate:oxygen 2-oxidoreductase (EC 1.1.3.-, 1.1.3.15), encoded by LSL_1099.
- AH2 + glyoxylate <-> glycolate + an oxidized electron acceptor in the intracellular. glycolate:acceptor 2-oxidoreductase (EC 1.1.99.14), encoded by LSL_1099.
- H2O + 2-phosphonatoglycolate(3-) <-> glycolate + phosphate in the intracellular. 2-Phosphoglycolate phosphohydrolase (EC 3.1.3.18), encoded by MetaCyc_GJDJ_900_MONOMER.
- H(+) + NADH(2-) + oxaloacetate <-> NAD(+) + (S)-malate in the intracellular. (S)-malate:NAD+ oxidoreductase (EC 1.1.1.299, 1.1.1.37, 1.1.1.38), encoded by MetaCyc_GJDJ_1456_MONOMER.
- (6R)-5,10-methylenetetrahydrofolate + H2O + glycine <-> L-serine + (6S)-5,6,7,8-tetrahydrofolate in the intracellular. 5,10-Methylenetetrahydrofolate:glycine hydroxymethyltransferase (EC 2.1.2.1), encoded by LSL_0878 or MetaCyc_GJDJ_956_MONOMER.
- L-serine + glyoxylate <-> glycine + 3-hydroxypyruvate in the intracellular. L-Serine:glyoxylate aminotransferase (EC 2.6.1.45), encoded by LSL_0878.
- H2O + 10-formyltetrahydrofolate(2-) <-> H(+) + formate + (6S)-5,6,7,8-tetrahydrofolate in the intracellular. 10-Formyltetrahydrofolate amidohydrolase (EC 3.5.1.10), no gene assigned.
- H2O + cis-aconitate(3-) <-> citrate in the intracellular. citrate hydro-lyase (cis-aconitate-forming) (EC 4.2.1.3, 4.2.1.4), no gene assigned.
- H2O + acetyl-CoA(4-) + oxaloacetate <-> H(+) + CoA + citrate in the intracellular. acetyl-CoA:oxaloacetate C-acetyltransferase (thioester-hydrolysing) (EC 2.3.3.1, 2.3.3.3, 4.1.3.7), no gene assigned.